Benzoate degradation - Riemerella anatipestifer RA-CH-1
KEGG pathway rag00362
Organism: Riemerella anatipestifer RA-CH-1 (Prokaryotes > Bacteria > Bacteroidota > Riemerella)
The steps and any description are KEGG's general ones. This genome's genes are matched to them by orthology.
Class: Metabolism > Xenobiotics biodegradation and metabolism

Reactions:
3-Oxoadipyl-CoA => Succinyl-CoA + Acetyl-CoA. Succinyl-CoA + Acetyl-CoA <=> CoA + 3-Oxoadipyl-CoA (R00829, EC 2.3.1.16). Catalysed by acetyl-CoA acyltransferase: B739_2062.
3,4-Dihydroxybenzoate => 3-Carboxy-cis,cis-muconate. 3,4-Dihydroxybenzoate + Oxygen <=> 3-Carboxy-cis,cis-muconate (R01631, EC 1.13.11.3). Catalysed by protocatechuate 3,4-dioxygenase, beta subunit: B739_1836.
3-Hydroxypimeloyl-CoA => 3-Oxopimeloyl-CoA. 3-Hydroxypimeloyl-CoA + NAD+ <=> 3-Oxopimeloyl-CoA + NADH + H+ (R05305, EC 1.1.1.35). Catalysed by 3-hydroxyacyl-CoA dehydrogenase: B739_2064.
3-Oxopimeloyl-CoA => Glutaryl-CoA. 3-Oxopimeloyl-CoA + CoA <=> Glutaryl-CoA + Acetyl-CoA (R05586, EC 2.3.1.16). Catalysed by acetyl-CoA acyltransferase: B739_2062.
Glutaryl-CoA => Crotonoyl-CoA. Glutaryl-CoA + Electron-transferring flavoprotein <=> Crotonoyl-CoA + Reduced electron-transferring flavoprotein + CO2 (R02488, EC 1.3.8.6). Catalysed by glutaryl-CoA dehydrogenase: B739_1751.
(S)-3-Hydroxybutanoyl-CoA => Acetoacetyl-CoA. (S)-3-Hydroxybutanoyl-CoA + NADP+ <=> Acetoacetyl-CoA + NADPH + H+ (R01976, EC 1.1.1.157). Catalysed by 3-hydroxybutyryl-CoA dehydrogenase: B739_1843.
Acetoacetyl-CoA => Acetyl-CoA. 2 Acetyl-CoA <=> CoA + Acetoacetyl-CoA (R00238, EC 2.3.1.16, 2.3.1.9). Catalysed by acetyl-CoA C-acetyltransferase: B739_1184; acetyl-CoA acyltransferase: B739_2062.
